# Metabolic pathways - Pigmentiphaga sp. H8 (part 4 of 9)
KEGG pathway pig01100
Organism: Pigmentiphaga sp. H8 (Prokaryotes > Bacteria > Betaproteobacteria > Pigmentiphaga)
Projected from a reference pathway through KEGG orthologs, so not all of it need apply to this organism.

## Guanine ribonucleotide degradation, GMP => Urate (module M00959, complete in this genome)
4) Xanthine <=> Urate. Reaction R02103 (EGT29_00190, EGT29_00185, xdhA, xdhB, EGT29_00180), as in step 7 of module M00958.

## UDP-MurNAc biosynthesis, anhMurNAc => UDP-MurNAc (module M00996, complete in this genome)
1) 1,6-Anhydro-N-acetyl-beta-muramate <=> N-Acetylmuramic acid 6-phosphate. ATP + 1,6-Anhydro-N-acetyl-beta-muramate + H2O <=> ADP + N-Acetylmuramic acid 6-phosphate (R12755, EC 2.7.1.170). Catalysed by anhydro-N-acetylmuramic acid kinase: EGT29_22610.
2) N-Acetylmuramic acid 6-phosphate <=> N-Acetylmuramate. N-Acetylmuramic acid 6-phosphate + H2O <=> N-Acetylmuramate + Orthophosphate (R11785, EC 3.1.3.105). Catalysed by N-acetyl-D-muramate 6-phosphate phosphatase: gph (EGT29_08705).
3) N-Acetylmuramate <=> N-Acetylmuramic acid alpha-1-phosphate. N-Acetylmuramate + ATP <=> N-Acetylmuramic acid alpha-1-phosphate + ADP (R11024, EC 2.7.1.221). Catalysed by N-acetylmuramate 1-kinase: EGT29_20565.
4) N-Acetylmuramic acid alpha-1-phosphate <=> UDP-N-acetylmuramate. N-Acetylmuramic acid alpha-1-phosphate + UTP <=> UDP-N-acetylmuramate + Diphosphate (R11025, EC 2.7.7.99). Catalysed by N-acetyl-alpha-D-muramate 1-phosphate uridylyltransferase: EGT29_20570.

## Serine biosynthesis, glycerate-3P => serine (module M00020, complete in this genome)
1) 3-Phospho-D-glycerate <=> 3-Phosphonooxypyruvate. 3-Phospho-D-glycerate + NAD+ <=> 3-Phosphonooxypyruvate + NADH + H+ (R01513, EC 1.1.1.95). Catalysed by D-3-phosphoglycerate dehydrogenase / 2-oxoglutarate reductase: EGT29_03580, EGT29_14790, EGT29_19860, EGT29_27820.
2) 3-Phosphonooxypyruvate <=> O-Phospho-L-serine. O-Phospho-L-serine + 2-Oxoglutarate <=> 3-Phosphonooxypyruvate + L-Glutamate (R04173, EC 2.6.1.52). Catalysed by phosphoserine aminotransferase: serC (EGT29_08730).
3) O-Phospho-L-serine <=> L-Serine. O-Phospho-L-serine + H2O <=> L-Serine + Orthophosphate (R00582, EC 3.1.3.3). Catalysed by phosphoserine phosphatase: serB (EGT29_13110).

## Phenylalanine biosynthesis, chorismate => phenylpyruvate => phenylalanine (module M00024, complete in this genome)
1) Chorismate <=> Prephenate (R01715, EC 5.4.99.5). Catalysed by chorismate mutase / prephenate dehydratase: pheA (EGT29_08735).
2) Prephenate <=> Phenylpyruvate. Prephenate <=> Phenylpyruvate + H2O + CO2 (R01373, EC 4.2.1.51). Catalysed by chorismate mutase / prephenate dehydratase: pheA.
3) Phenylpyruvate <=> L-Phenylalanine. L-Phenylalanine + 2-Oxoglutarate <=> Phenylpyruvate + L-Glutamate (R00694, EC 2.6.1.57, 2.6.1.9). Catalysed by histidinol-phosphate aminotransferase: EGT29_19810; aromatic-amino-acid transaminase: EGT29_02395, EGT29_12670.

## Proline biosynthesis, glutamate => proline (module M00015, complete in this genome)
1) L-Glutamate <=> L-Glutamyl 5-phosphate. ATP + L-Glutamate <=> ADP + L-Glutamyl 5-phosphate (R00239, EC 2.7.2.11). Catalysed by glutamate 5-kinase: EGT29_22880.
2) L-Glutamyl 5-phosphate <=> L-Glutamate 5-semialdehyde. L-Glutamate 5-semialdehyde + Orthophosphate + NADP+ <=> L-Glutamyl 5-phosphate + NADPH + H+ (R03313, EC 1.2.1.41). Catalysed by glutamate-5-semialdehyde dehydrogenase: EGT29_09230, EGT29_18755.
3) L-Glutamate 5-semialdehyde <=> (S)-1-Pyrroline-5-carboxylate. L-Glutamate 5-semialdehyde <=> (S)-1-Pyrroline-5-carboxylate + H2O (R03314). Non-enzymatic.
4) (S)-1-Pyrroline-5-carboxylate <=> L-Proline. L-Proline + NADP+ <=> (S)-1-Pyrroline-5-carboxylate + NADPH + H+ (R01251, EC 1.5.1.2). Catalysed by pyrroline-5-carboxylate reductase: EGT29_08580.

## UDP-Glc biosynthesis, Glc => UDP-Glc (module M00549, complete in this genome)
1) alpha-D-Glucose <=> alpha-D-Glucose 6-phosphate. Polyphosphate + alpha-D-Glucose <=> Polyphosphate + alpha-D-Glucose 6-phosphate (R02189, EC 2.7.1.63). Catalysed by polyphosphate glucokinase: EGT29_14125.
2) alpha-D-Glucose 6-phosphate <=> D-Glucose 1-phosphate. D-Glucose 1-phosphate <=> alpha-D-Glucose 6-phosphate (R00959, EC 5.4.2.2). Catalysed by phosphomannomutase / phosphoglucomutase: EGT29_05005.
3) D-Glucose 1-phosphate <=> UDP-glucose. Reaction R00289 (galU), as in step 1 of module M00854.

## Assimilatory nitrate reduction, nitrate => ammonia (module M00531, complete in this genome)
1) Nitrate <=> Nitrite. Nitrite + Acceptor + H2O <=> Nitrate + Reduced acceptor (R00798, EC 1.7.99.-). Catalysed by nitrate reductase / nitrite oxidoreductase, alpha subunit: EGT29_22135; nitrate reductase / nitrite oxidoreductase, beta subunit: narH (EGT29_22130); assimilatory nitrate reductase catalytic subunit: EGT29_24375; nitrate reductase gamma subunit: narI (EGT29_22120).
2) Nitrite <=> Ammonia. Ammonia + 3 NAD+ + 2 H2O <=> Nitrite + 3 NADH + 3 H+ (R00787, EC 1.7.1.4). Catalysed by nitrite reductase [NAD(P)H] small subunit: nirD (EGT29_24370); nitrite reductase [NAD(P)H] large subunit: EGT29_24365. Alternatively: Ammonia + 3 NADP+ + 2 H2O <=> Nitrite + 3 NADPH + 3 H+ (R00789, EC 1.7.1.4). Catalysed by nitrite reductase [NAD(P)H] small subunit: nirD; nitrite reductase [NAD(P)H] large subunit: EGT29_24365.

## Phosphatidylethanolamine (PE) biosynthesis, PA => PS => PE (module M00093, complete in this genome)
1) Phosphatidate <=> CDP-diacylglycerol. CTP + Phosphatidate <=> Diphosphate + CDP-diacylglycerol (R01799, EC 2.7.7.41). Catalysed by phosphatidate cytidylyltransferase: EGT29_14850.
2) CDP-diacylglycerol <=> Phosphatidylserine. CDP-diacylglycerol + L-Serine <=> CMP + Phosphatidylserine (R01800, EC 2.7.8.8). Catalysed by CDP-diacylglycerol---serine O-phosphatidyltransferase: pssA (EGT29_17140).
3) Phosphatidylserine <=> Phosphatidylethanolamine. Phosphatidylserine <=> Phosphatidylethanolamine + CO2 (R02055, EC 4.1.1.65). Catalysed by phosphatidylserine decarboxylase: psd (EGT29_13875).

## GDP-Man biosynthesis, Fru-6P => GDP-Man (module M01000, complete in this genome)
1) D-Fructose 6-phosphate <=> D-Mannose 6-phosphate. D-Mannose 6-phosphate <=> D-Fructose 6-phosphate (R00772, EC 5.3.1.8). Catalysed by mannose-1-phosphate guanylyltransferase / mannose-6-phosphate isomerase: EGT29_22790.
2) D-Mannose 6-phosphate <=> D-Mannose 1-phosphate (R01818, EC 5.4.2.8). Catalysed by phosphomannomutase / phosphoglucomutase: EGT29_05005.
3) D-Mannose 1-phosphate <=> GDP-mannose. GTP + D-Mannose 1-phosphate <=> Diphosphate + GDP-mannose (R00885, EC 2.7.7.13). Catalysed by mannose-1-phosphate guanylyltransferase / mannose-6-phosphate isomerase: EGT29_22790.

## Glutathione biosynthesis, glutamate => glutathione (module M00118, complete in this genome)
1) L-Glutamate <=> gamma-L-Glutamyl-L-cysteine. ATP + L-Glutamate + L-Cysteine <=> ADP + Orthophosphate + gamma-L-Glutamyl-L-cysteine (R00894, EC 6.3.2.2). Catalysed by glutamate---cysteine ligase: EGT29_09675; glutamate---cysteine ligase / carboxylate-amine ligase: EGT29_01080.
2) gamma-L-Glutamyl-L-cysteine <=> Glutathione. ATP + gamma-L-Glutamyl-L-cysteine + Glycine <=> ADP + Orthophosphate + Glutathione (R00497, EC 6.3.2.3). Catalysed by glutathione synthase: EGT29_26290.

## Benzene degradation, benzene => catechol (module M00548, complete in this genome)
1) Benzene <=> Phenol. Benzene + Oxygen + NADH + H+ <=> Phenol + NAD+ + H2O (R10042, EC 1.14.13.244). Catalysed by phenol/toluene 2-monooxygenase (NADH) P3/A3: EGT29_26545; phenol/toluene 2-monooxygenase (NADH) P1/A1: EGT29_26555; phenol/toluene 2-monooxygenase (NADH) P2/A2: EGT29_26550; phenol/toluene 2-monooxygenase (NADH) P4/A4: EGT29_26540; phenol/toluene 2-monooxygenase (NADH) P5/A5: EGT29_26535; phenol/toluene 2-monooxygenase (NADH) P0/A0: EGT29_26560.
2) Phenol <=> Catechol. Phenol + Oxygen + NADH + H+ <=> Catechol + NAD+ + H2O (R10043, EC 1.14.13.244). Catalysed by phenol/toluene 2-monooxygenase (NADH) P3/A3: EGT29_26545; phenol/toluene 2-monooxygenase (NADH) P1/A1: EGT29_26555; phenol/toluene 2-monooxygenase (NADH) P2/A2: EGT29_26550; phenol/toluene 2-monooxygenase (NADH) P4/A4: EGT29_26540; phenol/toluene 2-monooxygenase (NADH) P5/A5: EGT29_26535; phenol/toluene 2-monooxygenase (NADH) P0/A0: EGT29_26560.

## Salicylate degradation, salicylate => gentisate (module M00638, complete in this genome)
1) Salicylate <=> 2,5-Dihydroxybenzoate. Salicylate + NADH + Oxygen + H+ <=> 2,5-Dihydroxybenzoate + NAD+ + H2O (R07709, EC 1.14.13.172). Catalysed by naphthalene 1,2-dioxygenase ferredoxin component: EGT29_23970; naphthalene 1,2-dioxygenase ferredoxin reductase component: EGT29_02420, EGT29_23985; salicylate 5-hydroxylase large subunit: EGT29_23980; salicylate 5-hydroxylase small subunit: EGT29_23975. Alternatively: Salicylate + NADPH + Oxygen + H+ <=> 2,5-Dihydroxybenzoate + NADP+ + H2O (R07710, EC 1.14.13.172). Catalysed by naphthalene 1,2-dioxygenase ferredoxin component: EGT29_23970; naphthalene 1,2-dioxygenase ferredoxin reductase component: EGT29_02420, EGT29_23985; salicylate 5-hydroxylase large subunit: EGT29_23980; salicylate 5-hydroxylase small subunit: EGT29_23975.

## Proline degradation, proline => glutamate (module M00970, complete in this genome)
1) L-Proline <=> (S)-1-Pyrroline-5-carboxylate. L-Proline + Quinone <=> (S)-1-Pyrroline-5-carboxylate + Hydroquinone (R01253, EC 1.5.5.2). Catalysed by RHH-type transcriptional regulator, proline utilization regulon repressor / proline dehydrogenase / delta 1-pyrroline-5-carboxylate dehydrogenase: EGT29_06975.
2) (S)-1-Pyrroline-5-carboxylate <=> L-Glutamate 5-semialdehyde. L-Glutamate 5-semialdehyde <=> (S)-1-Pyrroline-5-carboxylate + H2O (R03314). Non-enzymatic.
3) L-Glutamate 5-semialdehyde <=> L-Glutamate. L-Glutamate 5-semialdehyde + NADP+ + H2O <=> L-Glutamate + NADPH + H+ (R13148, EC 1.2.1.88). Catalysed by RHH-type transcriptional regulator, proline utilization regulon repressor / proline dehydrogenase / delta 1-pyrroline-5-carboxylate dehydrogenase: EGT29_06975.

## Pentose phosphate pathway (Pentose phosphate cycle) (module M00004, partly present)
1) beta-D-Glucose 6-phosphate <=> D-Glucono-1,5-lactone 6-phosphate. Reaction R02736 (EGT29_16235), as in step 1 of module M00008. Alternatively: beta-D-Glucose 6-phosphate + NAD+ <=> D-Glucono-1,5-lactone 6-phosphate + NADH + H+ (R10907, EC 1.1.1.363). Catalysed by glucose-6-phosphate 1-dehydrogenase: EGT29_16235.
2) D-Glucono-1,5-lactone 6-phosphate <=> 6-Phospho-D-gluconate. Reaction R02035 (EGT29_10470), as in step 2 of module M00008.
3) 6-Phospho-D-gluconate <=> D-Ribulose 5-phosphate. Reaction R01528 or R10221. No gene is listed for this step.
4) D-Ribulose 5-phosphate <=> D-Xylulose 5-phosphate. Reaction R01529 (EGT29_23615), as in step 4 of module M00007.
5) From the product of step 3: D-Ribulose 5-phosphate <=> D-Ribose 5-phosphate. Reaction R01056 (rpiA), as in step 5 of module M00007.
6) D-Ribose 5-phosphate + D-Xylulose 5-phosphate <=> Sedoheptulose 7-phosphate + D-Glyceraldehyde 3-phosphate. Reaction R01641 (tkt), as in step 3 of module M00007.
7) Sedoheptulose 7-phosphate + D-Glyceraldehyde 3-phosphate <=> D-Erythrose 4-phosphate + D-Fructose 6-phosphate. Reaction R08575 (tal), as in step 2 of module M00007.
8) D-Erythrose 4-phosphate + D-Xylulose 5-phosphate <=> D-Fructose 6-phosphate + D-Glyceraldehyde 3-phosphate. Reaction R01067 (tkt), as in step 1 of module M00007.
9) D-Fructose 6-phosphate <=> alpha-D-Glucose 6-phosphate. alpha-D-Glucose 6-phosphate <=> D-Fructose 6-phosphate (R13199, EC 5.3.1.9). Catalysed by glucose-6-phosphate isomerase: EGT29_05010.
10) alpha-D-Glucose 6-phosphate <=> beta-D-Glucose 6-phosphate (R02739, EC 5.1.3.15, 5.3.1.9). Catalysed by glucose-6-phosphate 1-epimerase: EGT29_13325; glucose-6-phosphate isomerase: EGT29_05010.

## KDO2-lipid A biosynthesis, Raetz pathway, LpxL-LpxM type (module M00060, partly present)
1) UDP-N-acetyl-alpha-D-glucosamine <=> UDP-3-O-(3-hydroxytetradecanoyl)-N-acetylglucosamine. (3R)-3-Hydroxytetradecanoyl-[acyl-carrier protein] + UDP-N-acetyl-alpha-D-glucosamine <=> Acyl-carrier protein + UDP-3-O-(3-hydroxytetradecanoyl)-N-acetylglucosamine (R04567, EC 2.3.1.129). Catalysed by UDP-N-acetylglucosamine acyltransferase: EGT29_14815.
2) UDP-3-O-(3-hydroxytetradecanoyl)-N-acetylglucosamine <=> UDP-3-O-(3-hydroxytetradecanoyl)-D-glucosamine. UDP-3-O-(3-hydroxytetradecanoyl)-N-acetylglucosamine + H2O <=> UDP-3-O-(3-hydroxytetradecanoyl)-D-glucosamine + Acetate (R04587, EC 3.5.1.108). Catalysed by UDP-3-O-[3-hydroxymyristoyl] N-acetylglucosamine deacetylase: EGT29_23330.
3) UDP-3-O-(3-hydroxytetradecanoyl)-D-glucosamine <=> UDP-2,3-bis(3-hydroxytetradecanoyl)glucosamine. UDP-3-O-(3-hydroxytetradecanoyl)-D-glucosamine + (3R)-3-Hydroxytetradecanoyl-[acyl-carrier protein] <=> UDP-2,3-bis(3-hydroxytetradecanoyl)glucosamine + Acyl-carrier protein (R04550, EC 2.3.1.191). Catalysed by UDP-3-O-[3-hydroxymyristoyl] glucosamine N-acyltransferase: lpxD (EGT29_14825).
4) UDP-2,3-bis(3-hydroxytetradecanoyl)glucosamine <=> Lipid X. UDP-2,3-bis(3-hydroxytetradecanoyl)glucosamine + H2O <=> UMP + Lipid X (R04549, EC 3.6.1.54). Catalysed by UDP-2,3-diacylglucosamine hydrolase: EGT29_09715.
5) UDP-2,3-bis(3-hydroxytetradecanoyl)glucosamine + Lipid X <=> Lipid A disaccharide. UDP-2,3-bis(3-hydroxytetradecanoyl)glucosamine + Lipid X <=> UDP + Lipid A disaccharide (R04606, EC 2.4.1.182). Catalysed by lipid-A-disaccharide synthase: lpxB (EGT29_14810).
6) Lipid A disaccharide <=> 2,3,2'3'-Tetrakis(3-hydroxytetradecanoyl)-D-glucosaminyl-1,6-beta-D-glucosamine 1,4'-bisphosphate. ATP + Lipid A disaccharide <=> ADP + 2,3,2'3'-Tetrakis(3-hydroxytetradecanoyl)-D-glucosaminyl-1,6-beta-D-glucosamine 1,4'-bisphosphate (R04657, EC 2.7.1.130). Catalysed by tetraacyldisaccharide 4'-kinase: EGT29_18455.
7) 2,3,2'3'-Tetrakis(3-hydroxytetradecanoyl)-D-glucosaminyl-1,6-beta-D-glucosamine 1,4'-bisphosphate <=> 3-Deoxy-D-manno-octulosonyl-lipid IV(A). 2,3,2'3'-Tetrakis(3-hydroxytetradecanoyl)-D-glucosaminyl-1,6-beta-D-glucosamine 1,4'-bisphosphate + CMP-3-deoxy-D-manno-octulosonate <=> 3-Deoxy-D-manno-octulosonyl-lipid IV(A) + CMP (R04658, EC 2.4.99.12). Catalysed by 3-deoxy-D-manno-octulosonic-acid transferase: EGT29_05050.
8) 3-Deoxy-D-manno-octulosonyl-lipid IV(A) <=> KDO2-lipid IVA. 3-Deoxy-D-manno-octulosonyl-lipid IV(A) + CMP-3-deoxy-D-manno-octulosonate <=> KDO2-lipid IVA + CMP (R05074, EC 2.4.99.13). Catalysed by 3-deoxy-D-manno-octulosonic-acid transferase: EGT29_05050.
9) KDO2-lipid IVA <=> Lauroyl-KDO2-lipid IV(A). Dodecanoyl-[acyl-carrier protein] + KDO2-lipid IVA <=> Lauroyl-KDO2-lipid IV(A) + Acyl-carrier protein (R05146, EC 2.3.1.241). Catalysed by Kdo2-lipid IVA lauroyltransferase/acyltransferase: EGT29_25310.
10) Lauroyl-KDO2-lipid IV(A) <=> KDO2-lipid A. Reaction R05075. No gene is listed for this step.

## Dicarboxylate-hydroxybutyrate cycle (module M00374, partly present)
1) Acetyl-CoA <=> Pyruvate. Reaction R01196. No gene is listed for this step.
2) Pyruvate <=> Phosphoenolpyruvate. ATP + Pyruvate + H2O <=> AMP + Phosphoenolpyruvate + Orthophosphate (R00199, EC 2.7.9.2). Catalysed by pyruvate, water dikinase: EGT29_14745.
3) Phosphoenolpyruvate <=> Oxaloacetate. Orthophosphate + Oxaloacetate <=> H2O + Phosphoenolpyruvate + CO2 (R00345, EC 4.1.1.31). Catalysed by phosphoenolpyruvate carboxylase: EGT29_20165.
4) Oxaloacetate <=> (S)-Malate. Reaction R00342 (EGT29_12770), as in step 10 of module M00009.
5) (S)-Malate <=> Fumarate. Reaction R01082 (EGT29_07420, EGT29_00990, EGT29_25780, EGT29_00985, EGT29_25785, fumC), as in step 9 of module M00009.
6) Fumarate <=> Succinate. Reaction R02164 (EGT29_06865, EGT29_12790, EGT29_12795, sdhC, sdhD), as in step 8 of module M00009.
7) Succinate <=> Succinyl-CoA. Reaction R00405 (sucD, EGT29_20210), as in step 7 of module M00009.
8) Succinyl-CoA <=> Succinate semialdehyde. Reaction R09280. No gene is listed for this step.
9) Succinate semialdehyde <=> 4-Hydroxybutanoic acid. Reaction R09281. No gene is listed for this step.
10) 4-Hydroxybutanoic acid <=> 4-Hydroxybutyryl-CoA. Reaction R09279. No gene is listed for this step.
11) 4-Hydroxybutyryl-CoA <=> Crotonoyl-CoA. Reaction R10782. No gene is listed for this step.
12) Crotonoyl-CoA <=> (S)-3-Hydroxybutanoyl-CoA. Reaction R03026 (EGT29_00410, EGT29_23505, EGT29_08365, EGT29_26335, EGT29_26695), as in step 26 of module M00087.
13) (S)-3-Hydroxybutanoyl-CoA <=> Acetoacetyl-CoA. Reaction R01975 (EGT29_04260, EGT29_10455, EGT29_25570), as in step 27 of module M00087.
14) Acetoacetyl-CoA <=> Acetyl-CoA. Reaction R00238 (EGT29_10460, EGT29_23410, EGT29_26200, EGT29_04265), as in step 28 of module M00087.

## Methionine biosynthesis, aspartate => homoserine => methionine (module M00017, partly present)
1) L-Aspartate <=> 4-Phospho-L-aspartate. Reaction R00480 (EGT29_09760), as in step 1 of module M00016.
2) 4-Phospho-L-aspartate <=> L-Aspartate 4-semialdehyde. Reaction R02291 (asd), as in step 2 of module M00016.
3) L-Aspartate 4-semialdehyde <=> L-Homoserine. Reaction R01773 (EGT29_15395), as in step 3 of module M00018. Alternatively: Reaction R01775 (EGT29_15395), as in step 3 of module M00018.
4) L-Homoserine <=> O-Succinyl-L-homoserine. Succinyl-CoA + L-Homoserine <=> CoA + O-Succinyl-L-homoserine (R01777, EC 2.3.1.46). Catalysed by homoserine O-acetyltransferase/O-succinyltransferase: EGT29_26265.
5) O-Succinyl-L-homoserine <=> L-Cystathionine. Reaction R03260. No gene is listed for this step.
6) From the product of step 3: L-Homoserine <=> O-Phospho-L-homoserine. Reaction R01771 (EGT29_09270), as in step 4 of module M00018.
7) O-Phospho-L-homoserine <=> L-Cystathionine. Reaction R13363. No gene is listed for this step.
8) L-Cystathionine <=> L-Homocysteine. L-Cystathionine + H2O <=> L-Homocysteine + Ammonia + Pyruvate (R01286, EC 4.4.1.13). Catalysed by cysteine-S-conjugate beta-lyase: metC (EGT29_05790), metC (EGT29_20070).
9) L-Homocysteine <=> L-Methionine. 5-Methyltetrahydrofolate + L-Homocysteine <=> Tetrahydrofolate + L-Methionine (R00946, EC 2.1.1.13). Catalysed by 5-methyltetrahydrofolate--homocysteine methyltransferase: EGT29_01085. Alternatively: 5-Methyltetrahydropteroyltri-L-glutamate + L-Homocysteine <=> Tetrahydropteroyltri-L-glutamate + L-Methionine (R04405, EC 2.1.1.14). Catalysed by 5-methyltetrahydropteroyltriglutamate--homocysteine methyltransferase: EGT29_18860, EGT29_20215, EGT29_25065.

## Photorespiration (module M00532, partly present)
1) D-Ribulose 1,5-bisphosphate <=> 2-Phosphoglycolate + 3-Phospho-D-glycerate. Reaction R03140. No gene is listed for this step.
2) 2-Phosphoglycolate <=> Glycolate. 2-Phosphoglycolate + H2O <=> Glycolate + Orthophosphate (R01334, EC 3.1.3.18). Catalysed by phosphoglycolate phosphatase: EGT29_15935, EGT29_23610.
3) Glycolate + Oxygen <=> Glyoxylate + Hydrogen peroxide (R00475, EC 1.1.3.15). Catalysed by glycolate dehydrogenase FAD-linked subunit: EGT29_06405; glycolate dehydrogenase FAD-binding subunit: glcE (EGT29_06410); glycolate dehydrogenase iron-sulfur subunit: EGT29_06415.
4) Hydrogen peroxide => Oxygen. 2 Hydrogen peroxide <=> Oxygen + 2 H2O (R00009, EC 1.11.1.6). Catalysed by catalase: EGT29_02810, EGT29_16880.
5) From the product of step 3: Glyoxylate + L-Glutamate <=> 2-Oxoglutarate + Glycine. Glycine + 2-Oxoglutarate <=> Glyoxylate + L-Glutamate (R00372, EC 2.6.1.44). Catalysed by alanine-glyoxylate transaminase / serine-glyoxylate transaminase / serine-pyruvate transaminase: EGT29_13880.
  Alternative to step 5: Glyoxylate <=> Glycine. L-Alanine + Glyoxylate <=> Pyruvate + Glycine (R00369, EC 2.6.1.44). Catalysed by alanine-glyoxylate transaminase / serine-glyoxylate transaminase / serine-pyruvate transaminase: EGT29_13880.
6) Glycine <=> L-Serine. 5,10-Methylenetetrahydrofolate + Glycine + H2O <=> Tetrahydrofolate + L-Serine (R00945, EC 2.1.2.1). Catalysed by glycine hydroxymethyltransferase: EGT29_22475.
7) L-Serine + Glyoxylate <=> Hydroxypyruvate + Glycine (R00588, EC 2.6.1.45). Catalysed by alanine-glyoxylate transaminase / serine-glyoxylate transaminase / serine-pyruvate transaminase: EGT29_13880.
8) Hydroxypyruvate <=> D-Glycerate. D-Glycerate + NAD+ <=> Hydroxypyruvate + NADH + H+ (R01388, EC 1.1.1.26, 1.1.1.29, 1.1.1.81). Catalysed by glyoxylate reductase: EGT29_15725; glycerate dehydrogenase: EGT29_00525; glyoxylate/hydroxypyruvate reductase: EGT29_25495. Alternatively: D-Glycerate + NADP+ <=> Hydroxypyruvate + NADPH + H+ (R01392, EC 1.1.1.79, 1.1.1.81). Catalysed by glyoxylate/hydroxypyruvate reductase: EGT29_25495.
9) D-Glycerate <=> 3-Phospho-D-glycerate. Reaction R01514. No gene is listed for this step.
10) From the product of step 7: Glycine <=> Ammonia. Reaction R01221 (gcvP, lpdA, gcvT, gcvH), as in step 4 of module M00621.

## Riboflavin biosynthesis, plants and bacteria, GTP => riboflavin/FMN/FAD (module M00125, partly present)
1) GTP <=> 2,5-Diamino-6-(5-phospho-D-ribosylamino)pyrimidin-4(3H)-one. GTP + 4 H2O <=> Formate + 2,5-Diamino-6-(5-phospho-D-ribosylamino)pyrimidin-4(3H)-one + 2 Orthophosphate (R00425, EC 3.5.4.25). Catalysed by GTP cyclohydrolase II: EGT29_09690; 3,4-dihydroxy 2-butanone 4-phosphate synthase / GTP cyclohydrolase II: ribB (EGT29_22390).
2) 2,5-Diamino-6-(5-phospho-D-ribosylamino)pyrimidin-4(3H)-one <=> 5-Amino-6-(5'-phosphoribosylamino)uracil. 2,5-Diamino-6-(5-phospho-D-ribosylamino)pyrimidin-4(3H)-one + H2O <=> 5-Amino-6-(5'-phosphoribosylamino)uracil + Ammonia (R03459, EC 3.5.4.26). Catalysed by diaminohydroxyphosphoribosylaminopyrimidine deaminase / 5-amino-6-(5-phosphoribosylamino)uracil reductase: ribD (EGT29_22465).
3) 5-Amino-6-(5'-phosphoribosylamino)uracil <=> 5-Amino-6-(5'-phospho-D-ribitylamino)uracil. 5-Amino-6-(5'-phospho-D-ribitylamino)uracil + NADP+ <=> 5-Amino-6-(5'-phosphoribosylamino)uracil + NADPH + H+ (R03458, EC 1.1.1.193). Catalysed by diaminohydroxyphosphoribosylaminopyrimidine deaminase / 5-amino-6-(5-phosphoribosylamino)uracil reductase: ribD.
4) 5-Amino-6-(5'-phospho-D-ribitylamino)uracil <=> 5-Amino-6-(1-D-ribitylamino)uracil. Reaction R07280. No gene is listed for this step.
5) New starting compound: D-Ribulose 5-phosphate <=> L-3,4-Dihydroxybutan-2-one 4-phosphate. D-Ribulose 5-phosphate <=> L-3,4-Dihydroxybutan-2-one 4-phosphate + Formate (R07281, EC 4.1.99.12). Catalysed by 3,4-dihydroxy 2-butanone 4-phosphate synthase: ribB (EGT29_09820); 3,4-dihydroxy 2-butanone 4-phosphate synthase / GTP cyclohydrolase II: ribB.
6) 5-Amino-6-(1-D-ribitylamino)uracil + L-3,4-Dihydroxybutan-2-one 4-phosphate <=> 6,7-Dimethyl-8-(D-ribityl)lumazine. 5-Amino-6-(1-D-ribitylamino)uracil + L-3,4-Dihydroxybutan-2-one 4-phosphate <=> 6,7-Dimethyl-8-(D-ribityl)lumazine + 2 H2O + Orthophosphate (R04457, EC 2.5.1.78). Catalysed by 6,7-dimethyl-8-ribityllumazine synthase: EGT29_22385.
7) 6,7-Dimethyl-8-(D-ribityl)lumazine <=> Riboflavin. 2 6,7-Dimethyl-8-(D-ribityl)lumazine <=> Riboflavin + 5-Amino-6-(1-D-ribitylamino)uracil (R00066, EC 2.5.1.9). Catalysed by riboflavin synthase: EGT29_08265.
8) Riboflavin <=> FMN. ATP + Riboflavin <=> ADP + FMN (R00549, EC 2.7.1.26). Catalysed by riboflavin kinase / FMN adenylyltransferase: EGT29_18180.
9) FMN <=> FAD. ATP + FMN <=> Diphosphate + FAD (R00161, EC 2.7.7.2). Catalysed by riboflavin kinase / FMN adenylyltransferase: EGT29_18180.

## Ubiquinone biosynthesis, prokaryotes, chorismate (+ polyprenyl-PP) => ubiquinol (module M00117, partly present)
1) Chorismate <=> 4-Hydroxybenzoate. Reaction R01302. No gene is listed for this step.
2) 4-Hydroxybenzoate + all-trans-Polyprenyl diphosphate <=> 4-Hydroxy-3-polyprenylbenzoate. all-trans-Polyprenyl diphosphate + 4-Hydroxybenzoate <=> 4-Hydroxy-3-polyprenylbenzoate + Diphosphate (R05000, EC 2.5.1.39). Catalysed by 4-hydroxybenzoate polyprenyltransferase: EGT29_08570.
3) 4-Hydroxy-3-polyprenylbenzoate <=> 2-Polyprenylphenol. 2-Polyprenylphenol + CO2 <=> 4-Hydroxy-3-polyprenylbenzoate (R04985, EC 4.1.1.98). Catalysed by 4-hydroxy-3-polyprenylbenzoate decarboxylase: EGT29_21945; flavin prenyltransferase: EGT29_05820.
4) 2-Polyprenylphenol <=> 2-Polyprenyl-6-hydroxyphenol. 2-Polyprenylphenol + NADPH + H+ + Oxygen <=> 2-Polyprenyl-6-hydroxyphenol + NADP+ + H2O (R08768, EC 1.14.13.240). Catalysed by 2-polyprenylphenol 6-hydroxylase: EGT29_23655.
5) 2-Polyprenyl-6-hydroxyphenol <=> 2-Polyprenyl-6-methoxyphenol. 2-Polyprenyl-6-hydroxyphenol + S-Adenosyl-L-methionine <=> 2-Polyprenyl-6-methoxyphenol + S-Adenosyl-L-homocysteine (R08769, EC 2.1.1.222). Catalysed by 2-polyprenyl-6-hydroxyphenyl methylase / 3-demethylubiquinone-9 3-methyltransferase: ubiG (EGT29_08710).
6) 2-Polyprenyl-6-methoxyphenol <=> 2-Methoxy-6-all-trans-polyprenyl-1,4-benzoquinol. 2-Polyprenyl-6-methoxyphenol + Oxygen <=> 2-Methoxy-6-all-trans-polyprenyl-1,4-benzoquinol + H2O (R12658, EC 1.14.13.-). Catalysed by 2-octaprenyl-6-methoxyphenol hydroxylase: EGT29_20580.
7) 2-Methoxy-6-all-trans-polyprenyl-1,4-benzoquinol <=> 5-Methoxy-2-methyl-3-(all-trans-polyprenyl)benzene-1,4-diol. S-Adenosyl-L-methionine + 2-Methoxy-6-all-trans-polyprenyl-1,4-benzoquinol <=> S-Adenosyl-L-homocysteine + 5-Methoxy-2-methyl-3-(all-trans-polyprenyl)benzene-1,4-diol (R09737, EC 2.1.1.201). Catalysed by demethylmenaquinone methyltransferase / 2-methoxy-6-polyprenyl-1,4-benzoquinol methylase: ubiE (EGT29_03660).
8) 5-Methoxy-2-methyl-3-(all-trans-polyprenyl)benzene-1,4-diol <=> 3-Demethylubiquinol. 5-Methoxy-2-methyl-3-(all-trans-polyprenyl)benzene-1,4-diol + Reduced acceptor + Oxygen <=> 3-Demethylubiquinol + Acceptor + H2O (R12067, EC 1.14.99.60). Catalysed by 3-demethoxyubiquinol 3-hydroxylase: coq7 (EGT29_22710).
9) 3-Demethylubiquinol <=> Ubiquinol. S-Adenosyl-L-methionine + 3-Demethylubiquinol <=> S-Adenosyl-L-homocysteine + Ubiquinol (R12657, EC 2.1.1.64). Catalysed by 2-polyprenyl-6-hydroxyphenyl methylase / 3-demethylubiquinone-9 3-methyltransferase: ubiG.

## C5 isoprenoid biosynthesis, non-mevalonate pathway (module M00096, partly present)
1) D-Glyceraldehyde 3-phosphate + Pyruvate <=> 1-Deoxy-D-xylulose 5-phosphate. Pyruvate + D-Glyceraldehyde 3-phosphate <=> 1-Deoxy-D-xylulose 5-phosphate + CO2 (R05636, EC 2.2.1.7). Catalysed by 1-deoxy-D-xylulose-5-phosphate synthase: EGT29_18550.
2) 1-Deoxy-D-xylulose 5-phosphate <=> 2-C-Methyl-D-erythritol 4-phosphate. 2-C-Methyl-D-erythritol 4-phosphate + NADP+ <=> 1-Deoxy-D-xylulose 5-phosphate + NADPH + H+ (R05688, EC 1.1.1.267). Catalysed by 1-deoxy-D-xylulose-5-phosphate reductoisomerase: EGT29_14845.
3) 2-C-Methyl-D-erythritol 4-phosphate <=> 4-(Cytidine 5'-diphospho)-2-C-methyl-D-erythritol. 2-C-Methyl-D-erythritol 4-phosphate + CTP <=> 4-(Cytidine 5'-diphospho)-2-C-methyl-D-erythritol + Diphosphate (R05633, EC 2.7.7.60). Catalysed by 2-C-methyl-D-erythritol 4-phosphate cytidylyltransferase: EGT29_13120.
4) 4-(Cytidine 5'-diphospho)-2-C-methyl-D-erythritol <=> 2-Phospho-4-(cytidine 5'-diphospho)-2-C-methyl-D-erythritol. 4-(Cytidine 5'-diphospho)-2-C-methyl-D-erythritol + ATP <=> 2-Phospho-4-(cytidine 5'-diphospho)-2-C-methyl-D-erythritol + ADP (R05634, EC 2.7.1.148). Catalysed by 4-diphosphocytidyl-2-C-methyl-D-erythritol kinase: EGT29_01625.
5) 2-Phospho-4-(cytidine 5'-diphospho)-2-C-methyl-D-erythritol <=> 2-C-Methyl-D-erythritol 2,4-cyclodiphosphate. 2-Phospho-4-(cytidine 5'-diphospho)-2-C-methyl-D-erythritol <=> 2-C-Methyl-D-erythritol 2,4-cyclodiphosphate + CMP (R05637, EC 4.6.1.12). Catalysed by 2-C-methyl-D-erythritol 2,4-cyclodiphosphate synthase: EGT29_13125.
6) 2-C-Methyl-D-erythritol 2,4-cyclodiphosphate <=> 1-Hydroxy-2-methyl-2-butenyl 4-diphosphate. 2-C-Methyl-D-erythritol 2,4-cyclodiphosphate + 2 Reduced ferredoxin <=> 1-Hydroxy-2-methyl-2-butenyl 4-diphosphate + H2O + 2 Oxidized ferredoxin (R08689, EC 1.17.7.1). Catalysed by (E)-4-hydroxy-3-methylbut-2-enyl-diphosphate synthase: EGT29_13405. Alternatively: 1-Hydroxy-2-methyl-2-butenyl 4-diphosphate + H2O + Oxidized flavodoxin <=> 2-C-Methyl-D-erythritol 2,4-cyclodiphosphate + Reduced flavodoxin (R10859, EC 1.17.7.3). Catalysed by (E)-4-hydroxy-3-methylbut-2-enyl-diphosphate synthase: EGT29_13405.
7) 1-Hydroxy-2-methyl-2-butenyl 4-diphosphate <=> Isopentenyl diphosphate. 1-Hydroxy-2-methyl-2-butenyl 4-diphosphate + 2 Reduced ferredoxin + 2 H+ <=> Isopentenyl diphosphate + 2 Oxidized ferredoxin + H2O (R05884, EC 1.17.7.4). Catalysed by 4-hydroxy-3-methylbut-2-en-1-yl diphosphate reductase: EGT29_17985.
8) Isopentenyl diphosphate <=> Dimethylallyl diphosphate. Reaction R01123. No gene is listed for this step.

## Heme biosynthesis, bacteria, glutamyl-tRNA => coproporphyrin III => heme (module M00926, partly present)
1) L-Glutamyl-tRNA(Glu) <=> (S)-4-Amino-5-oxopentanoate. Reaction R04109 (EGT29_24300), as in step 2 of module M00121.
2) (S)-4-Amino-5-oxopentanoate <=> 5-Aminolevulinate. Reaction R02272 (hemL), as in step 3 of module M00121.
3) 5-Aminolevulinate <=> Porphobilinogen. Reaction R00036 (hemB), as in step 4 of module M00121.
4) Porphobilinogen <=> Hydroxymethylbilane. Reaction R00084 (EGT29_20160), as in step 5 of module M00121.
5) Hydroxymethylbilane <=> Uroporphyrinogen III. Reaction R03165 (EGT29_20155), as in step 6 of module M00121.
6) Uroporphyrinogen III <=> Coproporphyrinogen III. Reaction R03197 (EGT29_27435), as in step 7 of module M00121.
7) Coproporphyrinogen III <=> Coproporphyrin III. Coproporphyrinogen III + 3 Oxygen <=> Coproporphyrin III + 3 Hydrogen peroxide (R04178, EC 1.3.3.15). Catalysed by protoporphyrinogen/coproporphyrinogen III oxidase: EGT29_02375.
8) Coproporphyrin III <=> Fe-coproporphyrin III. Fe-coproporphyrin III + 2 H+ <=> Coproporphyrin III + Fe2+ (R11329, EC 4.99.1.9). Catalysed by protoporphyrin/coproporphyrin ferrochelatase: EGT29_17640.
9) Fe-coproporphyrin III <=> Heme. Reaction R11522. No gene is listed for this step.

## De novo pyrimidine biosynthesis, glutamine (+ PRPP) => UMP (module M00051, partly present)
1) L-Glutamine <=> Carbamoyl phosphate. Reaction R00575 (EGT29_19005, EGT29_19010), as in step 2 of module M00978.
2) Carbamoyl phosphate <=> N-Carbamoyl-L-aspartate. Carbamoyl phosphate + L-Aspartate <=> Orthophosphate + N-Carbamoyl-L-aspartate (R01397, EC 2.1.3.2). Catalysed by aspartate carbamoyltransferase catalytic subunit: EGT29_04590.
3) N-Carbamoyl-L-aspartate <=> (S)-Dihydroorotate. (S)-Dihydroorotate + H2O <=> N-Carbamoyl-L-aspartate (R01993, EC 3.5.2.3). Catalysed by dihydroorotase: EGT29_04595, EGT29_07555, EGT29_23450.
4) (S)-Dihydroorotate <=> Orotate. (S)-Dihydroorotate + Quinone <=> Orotate + Hydroquinone (R01868, EC 1.3.5.2). Catalysed by dihydroorotate dehydrogenase: EGT29_16465. Alternatively: (S)-Dihydroorotate + NAD+ <=> Orotate + H+ + NADH (R01869, EC 1.3.1.14). Catalysed by dihydroorotate dehydrogenase electron transfer subunit: EGT29_01295; dihydroorotate dehydrogenase (NAD+) catalytic subunit: EGT29_01300, EGT29_03805.
5) Orotate + 5-Phospho-alpha-D-ribose 1-diphosphate <=> Orotidine 5'-phosphate. Orotidine 5'-phosphate + Diphosphate <=> Orotate + 5-Phospho-alpha-D-ribose 1-diphosphate (R01870, EC 2.4.2.10). Catalysed by orotate phosphoribosyltransferase: EGT29_01280, EGT29_01440.
6) Orotidine 5'-phosphate <=> UMP. Orotidine 5'-phosphate <=> UMP + CO2 (R00965, EC 4.1.1.23). Catalysed by orotidine-5'-phosphate decarboxylase: pyrF (EGT29_22330).
